One subsystem of Results_151006_Aerobic_0.25_iMM904_NADcorrected_1127_FTHFLm_Rintala_Aerobic_g_m_n_c (tlawrence3/Tasmanian-Devil), a genome-scale metabolic model of Saccharomyces cerevisiae S288C: 16 reactions and 31 genes.
The model file names no subsystems; reactions are grouped by the subsystem or pathway that their identifiers have in BiGG, VMH, KEGG or MetaCyc, so a group may be only a fragment of its pathway.

- Acetaldehyde → Acetate in the mitochondrion. Aldehyde dehydrogenase  acetylaldehyde  NAD   mitochondrial (EC 1.2.1.3, 1.2.1.5), encoded by ALD4.
- D Glycerate 2 phosphate ⇌ Phosphoenolpyruvate in the cytosol. Enolase (EC 4.2.1.11), encoded by ERR2 or ENO1 or ENO2 or ERR1 or ERR3.
- Phosphoenolpyruvate → Pyruvate in the cytosol. Pyruvate kinase (EC 2.7.1.40), encoded by CDC19 or PYK2.
- beta D glucose 6 phosphate ⇌ D Fructose 6 phosphate in the cytosol. Glucose 6 phosphate isomerase (EC 5.3.1.9), encoded by PGI1.
- D Fructose 6 phosphate → D Fructose 1 6 bisphosphate in the cytosol. Phosphofructokinase (EC 2.7.1.11), encoded by PFK1 and PFK2.
- D Fructose 1 6 bisphosphate ⇌ Dihydroxyacetone_phosphate + Glyceraldehyde 3 phosphate in the cytosol. Fructose-bisphosphate aldolase (EC 4.1.2.13), encoded by FBA1.
- Dihydroxyacetone_phosphate ⇌ Glyceraldehyde 3 phosphate in the cytosol. Triose-phosphate isomerase (EC 5.3.1.1), encoded by TPI1.
- Glyceraldehyde 3 phosphate ⇌ 3 Phospho D glyceroyl phosphate in the cytosol. Glyceraldehyde-3-phosphate dehydrogenase (EC 1.2.1.12, 1.2.1.59), encoded by TDH1 or TDH2 or TDH3.
- 3 Phospho D glycerate ⇌ 3 Phospho D glyceroyl phosphate in the cytosol. Phosphoglycerate kinase (EC 2.7.2.3), encoded by PGK1.
- D Fructose 1 6 bisphosphate → D Fructose 6 phosphate in the cytosol. Fructose-bisphosphatase (EC 3.1.3.11), encoded by FBP1.
- D Glucose 6 phosphate ⇌ D Fructose 6 phosphate in the cytosol. Glucose-6-phosphate isomerase (EC 5.3.1.9), encoded by PGI1.
- Glycogen → D Glucose 1 phosphate in the cytosol. Glycogen phosphorylase, encoded by GPH1.
- D_Glucose → D Glucose 6 phosphate in the cytosol. Hexokinase (D-glucose:ATP) (EC 2.7.1.1, 2.7.1.2), encoded by HXK1 or HXK2 or GLK1.
- L_Malate ⇌ Oxaloacetate in the peroxisome. Malate dehydrogenase  peroxisomal (EC 1.1.1.299, 1.1.1.37), encoded by MDH3.
- Coenzyme_A + Pyruvate → Acetyl_CoA + CO2 in the mitochondrion. Pyruvate dehydrogenase (EC 1.2.1, 1.2.1.51, 1.2.4.1), encoded by (PDB1 and PDA1) and LAT1 and LPD1 and PDX1.
- D Glycerate 2 phosphate ⇌ 3 Phospho D glycerate in the cytosol. Phosphoglycerate mutase (EC 5.4.2.1, 5.4.2.11, 5.4.2.12), encoded by GPM1 or GPM2 or GPM3.

Genes: ALD4, ERR2, ENO1, ENO2, ERR1, ERR3, FBA1, FBP1, PGI1, TDH1, TDH2, TDH3, GPH1, HXK1, HXK2, GLK1, MDH3, PDB1, PDA1, LAT1, LPD1, PDX1, PFK1, PFK2, PGK1, GPM1, GPM2, GPM3, CDC19, PYK2, TPI1

Subsystem: Glycolysis / Gluconeogenesis